A KEGG organism pathway
Organism: Haemophilus influenzae 86-028NP (nontypeable) (Prokaryotes > Bacteria > other Gammaproteobacteria > Haemophilus)
Projected from a reference pathway through KEGG orthologs, so not all of it need apply to this organism.

[Genes]
- secD (NTHI0346): protein-export membrane protein SecD [K03072]
- secF (NTHI0345): protein-export membrane protein SecF [K03074]
- secE (NTHI0847): preprotein translocase SecE [K03073]
- secG (NTHI0572): protein-export membrane protein SecG [K03075]
- secY (NTHI0961): preprotein translocase SecY subunit [K03076]
- NTHI0347: conserved hypothetical preprotein translocase subunit YajC [K03210]
- yidC (NTHI1175): preprotein translocase subunit YidC [K03217]
- secA (NTHI1076): preprotein translocase SecA subunit [K03070; EC 7.4.2.8]
- ftsY (NTHI0929): cell division protein FtsY [K03110]
- secB (NTHI0900): protein-export protein SecB [K03071]
- ffh (NTHI0194): Signal recognition particle protein [K03106; EC 3.6.5.4]
- tatA (NTHI0279): Sec-independent protein translocase protein TatA/E [K03116]
- tatB (NTHI0280): Sec-independent protein translocase protein TatB [K03117]
- tatC (NTHI0282): Sec-independent protein translocase protein TatC [K03118]

Name of this pathway: Bacterial secretion system - Haemophilus influenzae 86-028NP (nontypeable)
KEGG pathway hit03070
Class: Environmental Information Processing > Membrane transport
